A KEGG organism pathway
Organism: Salmonella enterica subsp. enterica serovar Enteritidis OLF-SE1-1019-1 (Prokaryotes > Bacteria > Enterobacteria > Salmonella)
The steps and any description are KEGG's general ones. This genome's genes are matched to them by orthology.

Reactions:
- Phenylpyruvate <=> L-Phenylalanine. L-Phenylalanine + 2-Oxoglutarate <=> Phenylpyruvate + L-Glutamate (R00694, EC 2.6.1.1, 2.6.1.57, 2.6.1.9). Catalysed by aspartate aminotransferase: IY59_04750; histidinol-phosphate aminotransferase: IY59_10750; aromatic-amino-acid transaminase: IY59_21280.
- D-Phenylalanine => Phenylpyruvate. D-Phenylalanine + H2O + Quinone <=> Phenylpyruvate + Ammonia + Hydroquinone (R01374, EC 1.4.5.1). Catalysed by D-amino-acid dehydrogenase: IY59_06510.
- Phenylacetaldehyde <=> Phenylacetic acid. Phenylacetaldehyde + NAD+ + H2O <=> Phenylacetic acid + NADH + H+ (R02536, EC 1.2.1.39). Catalysed by phenylacetaldehyde dehydrogenase: IY59_15715.
- L-Phenylalanine => N-Acetyl-L-phenylalanine. Acetyl-CoA + L-Phenylalanine <=> CoA + N-Acetyl-L-phenylalanine (R00693, EC 2.3.1.53). Catalysed by L-phenylalanine/L-methionine N-acetyltransferase: IY59_17820.
- L-Phenylalanine => 2-Phenylacetamide. L-Phenylalanine + Oxygen <=> 2-Phenylacetamide + CO2 (R00698, EC 1.11.1.21). Catalysed by catalase-peroxidase: IY59_20665.

Name of this pathway: Phenylalanine metabolism - Salmonella enterica subsp. enterica serovar Enteritidis OLF-SE1-1019-1
KEGG pathway senl00360
Class: Metabolism > Amino acid metabolism
